Path2Models BMID000000141936: Benzoxazinoid biosynthesis
Organism: Propionibacterium acnes TypeIA2 P.acn33
1 reaction and 3 genes.
The model assigns no subsystems; reactions are grouped by the KEGG pathway of their KEGG reaction, so a group may be only a fragment of its pathway. Arrows are two-way because the pipeline did not curate directions.

1. (1S,2R)-1-C-(indol-3-yl)glycerol 3-phosphate D-glyceraldehyde-3-phosphate-lyase, EC 4.1.2.8, 4.2.1.20
   indole + D-glyceraldehyde 3-phosphate <-> (1S,2R)-1-C-(indol-3-yl)glycerol 3-phosphate(2-)  (intracellular)
   Genes: TIA2EST2_05535 or MetaCyc_GJX4_1099_MONOMER or MetaCyc_GJX4_1098_MONOMER